Glyoxylate Metabolism in an organism or community that the file does not name
Subsystem of P1_G5 (Mvgnu/glyclact), a genome-scale metabolic model of an organism or community that the file does not name. It holds 5 reactions and 5 genes.
The model file names no subsystems; reactions are grouped by the subsystem or pathway that their identifiers have in BiGG, VMH, KEGG or MetaCyc, so a group may be only a fragment of its pathway.

reaction | equation | compartment | EC | gene rule | PMID
DHGLYH: Dehydroglycine Hydratase | Dehydroglycine + H2O + H+ → Glyoxylate + Ammonium | cytosol | - | none (spontaneous) | -
GLXCL: Glyoxalate carboligase | 2 Glyoxylate + H+ → 2-Hydroxy-3-oxopropanoate + CO2 | cytosol | 4.1.1.47 | IMGEGHBA_01836 | -
GLYCLTDx: Glycolate dehydrogenase (NAD) | Glyoxylate + H+ + NADH → Glycolate + NAD+ | cytosol | 1.1.1.26, 1.1.1.29, 1.1.1.79 | IMGEGHBA_03013 or IMGEGHBA_03941 or IMGEGHBA_04242 | -
GLYCLTDy: Glycolate dehydrogenase (NADP) | Glyoxylate + H+ + NADPH → Glycolate + NADP+ | cytosol | 1.1.1.79 | IMGEGHBA_01839 or IMGEGHBA_03941 or IMGEGHBA_04242 | -
OXACOAL | ATP + CoA + Oxalate ⇌ AMP + Oxalyl-CoA + Diphosphate | cytosol | 6.2.1.8 | - | -

Genes: IMGEGHBA_01836, IMGEGHBA_03013, IMGEGHBA_03941, IMGEGHBA_04242, IMGEGHBA_01839